AzL2_transposed_filled_constrained (YahyaFarooqi/AntiGEM): Exchange and demand reactions
Organism: Bacillus subtilis subsp. subtilis str. 168
17 reactions.

Boundary reactions, extracellular space, leaves the system: Acetate; CO2; Succinate; Glycolate; H2O; Ammonium.
Boundary reactions, extracellular space, enters the system: Iron (Fe3+); D-Glucose; L-Glutamate; Calcium; Sulfate; L-Tryptophan; Potassium; Magnesium; O2; Phosphate.
Boundary reactions, extracellular space, closed by default: Citrate.